One subsystem of AGORA 1.03 Escherichia hermannii NBRC 105704, a genome-scale metabolic model of Escherichia hermannii NBRC 105704: 9 reactions and 14 genes.

1. glutamate racemase, EC 5.1.1.3
   D-Glutamate <-> L-glutamate(1-)  (cytosol)
   Genes: 1115512.3.peg.2808

2. 4-aminobutyrate transaminase
   4-Aminobutanoate + 2-Oxoglutarate <-> L-glutamate(1-) + Succinic semialdehyde  (cytosol)
   Genes: g.24323.CDS.2240

3. Glutamine Synthetase, EC 6.3.1.2
   ATP + L-glutamate(1-) + Ammonium -> ADP + L-glutamine + proton + hydrogenphosphate  (cytosol)
   Genes: 1115512.3.peg.2665

4. glutaminase, EC 1.4.1.13, 1.4.7.1, 3.5.1.2
   L-glutamine + Water -> L-glutamate(1-) + Ammonium  (cytosol)
   Genes: 1115512.3.peg.2221

5. glutamate dehydrogenase (NADP), EC 1.4.1.13, 1.4.1.3, 1.4.1.4
   L-glutamate(1-) + Water + Nicotinamide adenine dinucleotide phosphate <-> 2-Oxoglutarate + proton + Nicotinamide adenine dinucleotide phosphate - reduced + Ammonium  (cytosol)
   Genes: 1115512.3.peg.95

6. L-Glutamate:NADP+ oxidoreductase (transaminating)
   2 L-glutamate(1-) + Nicotinamide adenine dinucleotide phosphate <-> 2-Oxoglutarate + L-glutamine + proton + Nicotinamide adenine dinucleotide phosphate - reduced  (cytosol)
   Genes: g.24323.CDS.1110 and (g.24323.CDS.1054 or g.24323.CDS.436 or g.24323.CDS.1124)

7. glutamate synthase (NADPH), EC 1.4.1.13
   2-Oxoglutarate + L-glutamine + proton + Nicotinamide adenine dinucleotide phosphate - reduced -> 2 L-glutamate(1-) + Nicotinamide adenine dinucleotide phosphate  (cytosol)
   Genes: 1115512.3.peg.1134 or 1115512.3.peg.1135 or 1115512.3.peg.1394 or 1115512.3.peg.854

8. 1-pyrroline-5-carboxylate dehydrogenase, EC 1.2.1.88, 1.5.1.12
   1-Pyrroline-5-carboxylate + 2 Water + Nicotinamide adenine dinucleotide -> L-glutamate(1-) + proton + Nicotinamide adenine dinucleotide - reduced  (cytosol)
   Genes: g.24323.CDS.423

9. 1-pyrroline-5-carboxylate dehydrogenase, EC 1.2.1.88, 1.5.1.12
   L-Glutamate 5-semialdehyde + Water + Nicotinamide adenine dinucleotide -> L-glutamate(1-) + 2 proton + Nicotinamide adenine dinucleotide - reduced  (cytosol)
   Genes: g.24323.CDS.423

Subsystem: Glutamate metabolism